One subsystem of LF_bin_16_pep (JianfengLiu1/Biohydrogen_GEMs_iMeta), a genome-scale metabolic model of an organism or community that the file does not name: 4 reactions and 1 gene.
The model file names no subsystems; reactions are grouped by the subsystem or pathway that their identifiers have in BiGG, VMH, KEGG or MetaCyc, so a group may be only a fragment of its pathway.

1. D-arabinitol transport in via proton symporter
   D-Arabitol [extracellular space] + H+ [extracellular space] → D-Arabitol [cytosol] + H+ [cytosol]

2. D-arabitol dehydrogenase, EC 1.1.1.11
   D-Arabitol + NAD+ ⇌ H+ + NADH + D-Xylulose  (cytosol)

3. Arabinose reductase, EC 1.1.1.2, 1.1.1.21
   L-Arabinose + H+ + NADPH → L Arabinitol + NADP+  (cytosol)

4. D-ribulokinase (D-ribulose), EC 2.7.1.16, 2.7.1.47
   ATP + D-Ribulose → ADP + H+ + D-Ribulose 5-phosphate  (cytosol)
   Genes: LF_bin_16_GM001261

Subsystem: Pentose and glucuronate interconversions